# Nicotinate and nicotinamide metabolism - Streptomyces sp. HU2014
KEGG pathway sthu00760
Organism: Streptomyces sp. HU2014 (Prokaryotes > Bacteria > Actinomycetota > Streptomyces)
The steps and any description are KEGG's general ones. This genome's genes are matched to them by orthology.
Only part of this genome's gene assignments is listed here.
Class: Metabolism > Metabolism of cofactors and vitamins

## NAD biosynthesis, aspartate => quinolinate => NAD (module M00115, partly present)
(1) L-Aspartate => Iminoaspartate. Reaction R00481 or R07410 or R07407.
(2) Iminoaspartate => Quinolinate. Quinolinate + 2 H2O + Orthophosphate <=> Iminoaspartate + Glycerone phosphate (R04292, EC 2.5.1.72). Catalysed by quinolinate synthase: nadA (M1P56_06375).
(3) Quinolinate => Nicotinate D-ribonucleotide. Nicotinate D-ribonucleotide + Diphosphate + CO2 <=> Quinolinate + 5-Phospho-alpha-D-ribose 1-diphosphate (R03348, EC 2.4.2.19). Catalysed by nicotinate-nucleotide pyrophosphorylase (carboxylating): nadC (M1P56_31895).
(4) Nicotinate D-ribonucleotide <=> Deamino-NAD+. ATP + Nicotinate D-ribonucleotide <=> Diphosphate + Deamino-NAD+ (R03005, EC 2.7.7.18). Catalysed by nicotinate-nucleotide adenylyltransferase: nadD (M1P56_04740).
(5) Deamino-NAD+ => NAD+. ATP + Deamino-NAD+ + Ammonia <=> AMP + Diphosphate + NAD+ (R00189, EC 6.3.1.5). Catalysed by NAD+ synthase: nadE (M1P56_15190).

## Further reactions
* Succinate semialdehyde => Succinate. Succinate semialdehyde + NAD+ + H2O <=> Succinate + NADH + H+ (R00713, EC 1.2.1.16). Catalysed by succinate-semialdehyde dehydrogenase / glutarate-semialdehyde dehydrogenase: M1P56_20130, M1P56_30410.
* Succinate semialdehyde => Succinate. Succinate semialdehyde + NADP+ + H2O <=> Succinate + NADPH + H+ (R00714, EC 1.2.1.16, 1.2.1.79). Catalysed by succinate-semialdehyde dehydrogenase / glutarate-semialdehyde dehydrogenase: M1P56_20130, M1P56_30410.
* Deamino-NAD+ => Nicotinate D-ribonucleotide. Deamino-NAD+ + H2O <=> AMP + Nicotinate D-ribonucleotide (R03004, EC 3.6.1.22). Catalysed by NAD+ diphosphatase: nudC (M1P56_28630).
* NAD+ => Nicotinamide D-ribonucleotide. NAD+ + H2O <=> AMP + Nicotinamide D-ribonucleotide (R00103, EC 3.6.1.22). Catalysed by NAD+ diphosphatase: nudC.
* Nicotinamide D-ribonucleotide <=> NAD+. ATP + Nicotinamide D-ribonucleotide <=> Diphosphate + NAD+ (R00137, EC 2.7.7.18). Catalysed by nicotinate-nucleotide adenylyltransferase: nadD.
